bin2.fa_assembly.RAST.mdl (vicru93/Community-scale-metabolic-modelling-in-AD), a genome-scale metabolic model of an organism or community that the file does not name: subsystems with one or two reactions
The model file names no subsystems; reactions are grouped by the subsystem or pathway that their identifiers have in BiGG, VMH, KEGG or MetaCyc, so a group may be only a fragment of its pathway.

1. Isochorismate pyruvate-hydrolase, EC 3.3.2.1
   H2O + Isochorismate => Pyruvate + 2,3-Dihydroxy-2,3-dihydrobenzoate  (cytosol)
   Genes: bin2.fa_assembly.RAST.CDS.1863 and bin2.fa_assembly.RAST.CDS.1863_mRNA
Subsystem: Biosynthesis of siderophore group nonribosomal peptides

1. (S)-3-Hydroxybutanoyl-CoA:NADP+ oxidoreductase, EC 1.1.1.157
   NADPH + H+ + Acetoacetyl-CoA => NADP + (S)-3-Hydroxybutyryl-CoA  (cytosol)
   Genes: bin2.fa_assembly.RAST.CDS.2079 and bin2.fa_assembly.RAST.CDS.2079_mRNA
2. Succinyl-CoA:3-oxoadipate CoA-transferase, EC 2.8.3.6
   5 H+ + Succinyl-CoA + 3-Oxoadipate <=> Succinate + 3-Oxoadipyl-CoA  (cytosol)
   Genes: (bin2.fa_assembly.RAST.CDS.711 and bin2.fa_assembly.RAST.CDS.710_mRNA and bin2.fa_assembly.RAST.CDS.710 and bin2.fa_assembly.RAST.CDS.711_mRNA) or (bin2.fa_assembly.RAST.CDS.153_mRNA and bin2.fa_assembly.RAST.CDS.153)
Subsystem: Benzoate degradation

1. aminopeptidase, EC 3.4.13.18
   H2O + gly-asp-L <=> Glycine + L-Aspartate  (cytosol)
   Genes: bin2.fa_assembly.RAST.CDS.1029 and bin2.fa_assembly.RAST.CDS.972_mRNA and bin2.fa_assembly.RAST.CDS.571 and bin2.fa_assembly.RAST.CDS.972 and bin2.fa_assembly.RAST.CDS.571_mRNA and bin2.fa_assembly.RAST.CDS.1029_mRNA
2. methionyl aminopeptidase
   H2O + gly-glu-L <=> L-Glutamate + Glycine  (cytosol)
   Genes: bin2.fa_assembly.RAST.CDS.1029 and bin2.fa_assembly.RAST.CDS.972_mRNA and bin2.fa_assembly.RAST.CDS.571 and bin2.fa_assembly.RAST.CDS.972 and bin2.fa_assembly.RAST.CDS.571_mRNA and bin2.fa_assembly.RAST.CDS.1029_mRNA
Subsystem: Amino Acid Metabolism

1. murein D,D-endopeptidase (murein4px4p) (periplasm)
   H2O + two disacharide linked murein units, tetrapeptide corsslinked tetrapeptide (A2pm->D-ala) (middle of chain) <=> two linked disacharide tetrapeptide murein units (uncrosslinked, middle of chain)  (cytosol)
   Genes: bin2.fa_assembly.RAST.CDS.2256_mRNA and bin2.fa_assembly.RAST.CDS.49 and bin2.fa_assembly.RAST.CDS.49_mRNA and bin2.fa_assembly.RAST.CDS.2256
2. murein D,D-endopeptidase (murein4px4px4p) (periplasm)
   H2O + three disacharide linked murein units (tetrapeptide crosslinked tetrapeptide (A2pm->D-ala) & tetrapeptide corsslinked tetrapeptide (A2pm->D-ala)) (middle of chain) <=> three disacharide linked murein units (tetrapeptide crosslinked tetrapeptide (A2pm->D-ala), one uncrosslinked tetrapaptide) (middle of chain)  (cytosol)
   Genes: bin2.fa_assembly.RAST.CDS.2256_mRNA and bin2.fa_assembly.RAST.CDS.49 and bin2.fa_assembly.RAST.CDS.49_mRNA and bin2.fa_assembly.RAST.CDS.2256
Subsystem: Murein Recycling

1. L-homocysteine hydrogen-sulfide-lyase (deaminating; 2-oxobutanoate-forming), EC 4.4.1.2
   H2O + Homocysteine <=> NH3 + H+ + 2-Oxobutyrate + H2S  (cytosol)
   Genes: bin2.fa_assembly.RAST.CDS.625_mRNA and bin2.fa_assembly.RAST.CDS.625
2. adenosine 3',5'-bisphosphate,sulfite:oxidized-thioredoxin oxidoreductase (3'-phosphoadenosine-5'-phosphosulfate -forming), EC 1.8.4.8
   3-phosphoadenylylsulfate + trdrd => Adenosine 3-5-bisphosphate + H+ + Sulfite + trdox  (cytosol)
   Genes: bin2.fa_assembly.RAST.CDS.1375
Subsystem: Sulfur metabolism

1. O3-acetyl-L-serine:thiosulfate 2-amino-2-carboxyethyltransferase (reducing, L-cysteine-forming), EC 2.5.1.47, 2.5.1.49
   H2S2O3 + O-Acetyl-L-serine + trdrd => Acetate + H+ + Sulfite + L-Cysteine + trdox  (cytosol)
   Genes: bin2.fa_assembly.RAST.CDS.2060 and bin2.fa_assembly.RAST.CDS.362_mRNA and bin2.fa_assembly.RAST.CDS.473 and bin2.fa_assembly.RAST.CDS.2060_mRNA and bin2.fa_assembly.RAST.CDS.473_mRNA and bin2.fa_assembly.RAST.CDS.268 and bin2.fa_assembly.RAST.CDS.268_mRNA and bin2.fa_assembly.RAST.CDS.362
2. Adenosine 3',5'-bisphosphate 3'-phosphohydrolase, EC 3.1.3.7
   H2O + Adenosine 3-5-bisphosphate => Phosphate + AMP  (cytosol)
Subsystem: Cysteine Metabolism

1. L-gulono-1,4-lactone:oxygen 2-oxidoreductase, EC 1.1.3.8
   O2 + L-Gulonolactone => H2O2 + L-xylo-Hexulonolactone  (cytosol)
   Genes: bin2.fa_assembly.RAST.CDS.597 and bin2.fa_assembly.RAST.CDS.597_mRNA
2. rxn00449, EC 1.1.3.8
   L-Ascorbate + H+ <=> L-xylo-Hexulonolactone  (cytosol)
   Genes: bin2.fa_assembly.RAST.CDS.597 and bin2.fa_assembly.RAST.CDS.597_mRNA
Subsystem: Ascorbate and aldarate metabolism

1. ATP:acetate phosphotransferase, EC 2.7.2.15, 2.7.2.1
   ATP + Acetate <=> ADP + Acetylphosphate  (cytosol)
   Genes: bin2.fa_assembly.RAST.CDS.365_mRNA and bin2.fa_assembly.RAST.CDS.1196_mRNA and bin2.fa_assembly.RAST.CDS.365 and bin2.fa_assembly.RAST.CDS.1196
2. acetyl-CoA:phosphate acetyltransferase, EC 2.3.1.8
   Phosphate + Acetyl-CoA <=> CoA + Acetylphosphate  (cytosol)
   Genes: bin2.fa_assembly.RAST.CDS.366_mRNA and bin2.fa_assembly.RAST.CDS.1195 and bin2.fa_assembly.RAST.CDS.366
Subsystem: Taurine and hypotaurine metabolism

1. ATP:L-selenomethione S-adenosyltransferase, EC 2.5.1.6
   H2O + ATP + Selenomethionine => Phosphate + PPi + H+ + Se-Adenosylselenomethionine  (cytosol)
   Genes: bin2.fa_assembly.RAST.CDS.2055_mRNA and bin2.fa_assembly.RAST.CDS.1224_mRNA and bin2.fa_assembly.RAST.CDS.1224 and bin2.fa_assembly.RAST.CDS.2055
Subsystem: Selenoamino acid metabolism

1. UDP-N-acetyl-D-mannosamine:N-acetyl-beta-D-glucosaminyldiphosphoundecaprenol beta-1,4-N-acetylmannosaminyltransferase, EC 2.4.1.187
   UDP-N-acetyl-D-mannosamine + Undecaprenyl diphospho N-acetyl-glucosamine <=> UDP + N-Acetyl-beta-D-mannosaminyl-1,4-N-acetyl-D- glucosaminyldiphosphoundecaprenol  (cytosol)
   Genes: bin2.fa_assembly.RAST.CDS.926 and bin2.fa_assembly.RAST.CDS.926_mRNA and bin2.fa_assembly.RAST.CDS.961_mRNA and bin2.fa_assembly.RAST.CDS.961
Subsystem: poly(ribitol phosphate) wall teichoic acid biosynthesis I (B. subtilis)

1. Ammonia transport via diffusion
   NH3 [extracellular space] <=> NH3 [cytosol]
   Genes: bin2.fa_assembly.RAST.CDS.1292_mRNA and bin2.fa_assembly.RAST.CDS.1292
Subsystem: Transport, Peroxisomal

1. Estrone 3-sulfate sulfohydrolase, EC 3.1.6.2, 3.1.6.1
   H2O + Estrone 3-sulfate <=> Sulfate + H+ + Estrone  (cytosol)
   Genes: bin2.fa_assembly.RAST.CDS.2395_mRNA and bin2.fa_assembly.RAST.CDS.2487_mRNA and bin2.fa_assembly.RAST.CDS.2396 and bin2.fa_assembly.RAST.CDS.2397_mRNA and bin2.fa_assembly.RAST.CDS.2486 and bin2.fa_assembly.RAST.CDS.2397 and bin2.fa_assembly.RAST.CDS.2487 and bin2.fa_assembly.RAST.CDS.2396_mRNA and bin2.fa_assembly.RAST.CDS.2395 and bin2.fa_assembly.RAST.CDS.2486_mRNA
Subsystem: Steroid hormone biosynthesis

1. Undecaprenyl-diphospho-N-acetylmuramoyl-(N-acetylglucosamine)-, EC 6.3.1.2
   ATP + NH3 + Undecaprenyl-diphospho-N-acetylmuramoyl-(N-acetylglucosamine)-L-alanyl-D-glutamyl-L-lysyl-D-alanyl-D-alanine => ADP + Phosphate + H+ + Undecaprenyl-diphospho-N-acetylmuramoyl-(N-acetylglucosamine)-L-alanyl-D-glutaminyl-L-lysyl-D-alanyl-D-alanine  (cytosol)
   Genes: bin2.fa_assembly.RAST.CDS.1776 and bin2.fa_assembly.RAST.CDS.1452 and bin2.fa_assembly.RAST.CDS.1554_mRNA and bin2.fa_assembly.RAST.CDS.1776_mRNA and bin2.fa_assembly.RAST.CDS.1452_mRNA and bin2.fa_assembly.RAST.CDS.1554
Subsystem: Peptidoglycan Metabolism

1. myo-Inositol-1-phosphate synthase
   Inositol 1-phosphate <=> D-glucose-6-phosphate  (cytosol)
   Genes: bin2.fa_assembly.RAST.CDS.2150 and bin2.fa_assembly.RAST.CDS.2150_mRNA
Subsystem: Inositol phosphate metabolism

1. guanylate kinase (GMP:dATP)
   H+ + dATP + GMP <=> GDP + dADP  (cytosol)
   Genes: bin2.fa_assembly.RAST.CDS.1625 and bin2.fa_assembly.RAST.CDS.1625_mRNA
Subsystem: Purine and Pyrimidine Biosynthesis

1. D-Alanine:2-oxoglutarate aminotransferase, EC 2.6.1.21
   2-Oxoglutarate + D-Alanine <=> Pyruvate + D-Glutamate  (cytosol)
   Genes: bin2.fa_assembly.RAST.CDS.1830 and bin2.fa_assembly.RAST.CDS.1830_mRNA
2. D-AlanineD-Alanine ligase (ADP-forming), EC 6.3.2.4
   ATP + 2 D-Alanine => ADP + Phosphate + H+ + Ala-Ala  (cytosol)
   Genes: bin2.fa_assembly.RAST.CDS.1614 and bin2.fa_assembly.RAST.CDS.1614_mRNA
Subsystem: D-Alanine metabolism

1. murein D,D-carboxypeptidase (murein5p4p) (periplasm), EC 3.4.16.4
   H2O + two linked disacharide pentapeptide and tetrapeptide murein units (uncrosslinked, middle of chain) <=> D-Alanine + two linked disacharide tetrapeptide murein units (uncrosslinked, middle of chain)  (cytosol)
   Genes: bin2.fa_assembly.RAST.CDS.2256_mRNA and bin2.fa_assembly.RAST.CDS.49 and bin2.fa_assembly.RAST.CDS.49_mRNA and bin2.fa_assembly.RAST.CDS.2256
2. murein D,D-carboxypeptidase (murein5px4p) (periplasm), EC 3.4.16.4
   H2O + two disacharide linked murein units, pentapeptide crosslinked tetrapeptide (A2pm->D-ala) (middle of chain) <=> D-Alanine + two disacharide linked murein units, tetrapeptide corsslinked tetrapeptide (A2pm->D-ala) (middle of chain)  (cytosol)
   Genes: bin2.fa_assembly.RAST.CDS.2256_mRNA and bin2.fa_assembly.RAST.CDS.49 and bin2.fa_assembly.RAST.CDS.49_mRNA and bin2.fa_assembly.RAST.CDS.2256
Subsystem: Murein Biosynthesis

1. Superoxide:superoxide oxidoreductase, EC 1.15.1.1
   O2 + H2O2 => 2 H+ + 2 O2-  (cytosol)
   Genes: bin2.fa_assembly.RAST.CDS.323 and bin2.fa_assembly.RAST.CDS.323_mRNA
Subsystem: superoxide radicals degradation

1. GTP 7,8-8,9-dihydrolase, EC 3.5.4.16
   H2O + GTP => Formate + H+ + 7,8-Dihydroneopterin 3'-triphosphate  (cytosol)
   Genes: bin2.fa_assembly.RAST.CDS.463
2. 1,4-dihydroxy-2-naphthoate octaprenyltransferase, EC 2.5.1.74
   1-4-Dihydroxy-2-naphthoate + Farnesylfarnesylgeraniol => CO2 + PPi + 2-Demethylmenaquinol 8  (cytosol)
Subsystem: superpathway of chorismate metabolism

1. Butanoyl-CoA:acetate CoA-transferase, EC 2.8.3.8
   Acetate + Butyryl-CoA => Acetyl-CoA + Butyrate  (cytosol)
   Genes: (bin2.fa_assembly.RAST.CDS.709 and bin2.fa_assembly.RAST.CDS.709_mRNA) or (bin2.fa_assembly.RAST.CDS.779 and bin2.fa_assembly.RAST.CDS.779_mRNA) or bin2.fa_assembly.RAST.CDS.507 or bin2.fa_assembly.RAST.CDS.507
2. Acetoacetate:CoA ligase (AMP-forming), EC 6.2.1.16
   ATP + CoA + Acetoacetate => PPi + AMP + H+ + Acetoacetyl-CoA  (cytosol)
   Genes: bin2.fa_assembly.RAST.CDS.1348_mRNA and bin2.fa_assembly.RAST.CDS.1348
Subsystem: Butanoate metabolism

1. fumarate reductase, EC 1.3.99.1
   Fumarate + Menaquinol 8 <=> Succinate + Menaquinone 8  (cytosol)
   Genes: (bin2.fa_assembly.RAST.CDS.9 and bin2.fa_assembly.RAST.CDS.11_mRNA and bin2.fa_assembly.RAST.CDS.8_mRNA and bin2.fa_assembly.RAST.CDS.757 and bin2.fa_assembly.RAST.CDS.11 and bin2.fa_assembly.RAST.CDS.757_mRNA and bin2.fa_assembly.RAST.CDS.9_mRNA and bin2.fa_assembly.RAST.CDS.8) or (bin2.fa_assembly.RAST.CDS.2385 and bin2.fa_assembly.RAST.CDS.2385_mRNA)
2. fumarate reductase, EC 1.3.99.1
   Fumarate + 2-Demethylmenaquinol 8 <=> Succinate + 2-Demethylmenaquinone 8  (cytosol)
   Genes: (bin2.fa_assembly.RAST.CDS.9 and bin2.fa_assembly.RAST.CDS.11_mRNA and bin2.fa_assembly.RAST.CDS.8_mRNA and bin2.fa_assembly.RAST.CDS.757 and bin2.fa_assembly.RAST.CDS.11 and bin2.fa_assembly.RAST.CDS.757_mRNA and bin2.fa_assembly.RAST.CDS.9_mRNA and bin2.fa_assembly.RAST.CDS.8) or (bin2.fa_assembly.RAST.CDS.2385 and bin2.fa_assembly.RAST.CDS.2385_mRNA)
Subsystem: Citric Acid Cycle

1. NADH dehydrogenase (ubiquinone-8 & 3.5 protons), EC 1.6.5.3
   NADH [cytosol] + 4.5 H+ [cytosol] + Ubiquinone-8 [cytosol] => NAD [cytosol] + 3.5 H+ [extracellular space] + Ubiquinol-8 [cytosol]
   Genes: bin2.fa_assembly.RAST.CDS.91 and bin2.fa_assembly.RAST.CDS.1651 and bin2.fa_assembly.RAST.CDS.2543_mRNA and bin2.fa_assembly.RAST.CDS.2543 and bin2.fa_assembly.RAST.CDS.22_mRNA and bin2.fa_assembly.RAST.CDS.24 and bin2.fa_assembly.RAST.CDS.23_mRNA and bin2.fa_assembly.RAST.CDS.92_mRNA and bin2.fa_assembly.RAST.CDS.1651_mRNA and bin2.fa_assembly.RAST.CDS.1008 and bin2.fa_assembly.RAST.CDS.21 and bin2.fa_assembly.RAST.CDS.881_mRNA and bin2.fa_assembly.RAST.CDS.25_mRNA and bin2.fa_assembly.RAST.CDS.93_mRNA and bin2.fa_assembly.RAST.CDS.431_mRNA and bin2.fa_assembly.RAST.CDS.881 and bin2.fa_assembly.RAST.CDS.2545_mRNA and bin2.fa_assembly.RAST.CDS.882_mRNA and bin2.fa_assembly.RAST.CDS.24_mRNA and bin2.fa_assembly.RAST.CDS.58_mRNA and bin2.fa_assembly.RAST.CDS.94_mRNA and bin2.fa_assembly.RAST.CDS.57_mRNA and bin2.fa_assembly.RAST.CDS.25 and bin2.fa_assembly.RAST.CDS.92 and bin2.fa_assembly.RAST.CDS.22 and bin2.fa_assembly.RAST.CDS.23 and bin2.fa_assembly.RAST.CDS.1008_mRNA and bin2.fa_assembly.RAST.CDS.431 and bin2.fa_assembly.RAST.CDS.2544_mRNA and bin2.fa_assembly.RAST.CDS.93 and bin2.fa_assembly.RAST.CDS.2545 and bin2.fa_assembly.RAST.CDS.2544 and bin2.fa_assembly.RAST.CDS.57 and bin2.fa_assembly.RAST.CDS.58 and bin2.fa_assembly.RAST.CDS.21_mRNA and bin2.fa_assembly.RAST.CDS.91_mRNA and bin2.fa_assembly.RAST.CDS.882 and bin2.fa_assembly.RAST.CDS.94
Subsystem: Oxidoreduction of electron transfer metabolites

1. Butanoyl-CoA:acetoacetate CoA-transferase, EC 2.8.3.9
   Butyrate + Acetoacetyl-CoA => Butyryl-CoA + Acetoacetate  (cytosol)
   Genes: (bin2.fa_assembly.RAST.CDS.709 and bin2.fa_assembly.RAST.CDS.709_mRNA) or (bin2.fa_assembly.RAST.CDS.779 and bin2.fa_assembly.RAST.CDS.779_mRNA) or bin2.fa_assembly.RAST.CDS.507 or bin2.fa_assembly.RAST.CDS.507
2. 6-Amino-2-oxohexanoate cyclation
   2-Oxo-6-aminocaproate => H2O + H+ + delta1-Piperideine-2-carboxylate  (cytosol)
Subsystem: Lysine degradation

1. L-tryptophan indole-lyase (deaminating; pyruvate-forming), EC 4.1.99.1
   H2O + L-Tryptophan => NH3 + Pyruvate + indol  (cytosol)
   Genes: bin2.fa_assembly.RAST.CDS.1393 and bin2.fa_assembly.RAST.CDS.1393_mRNA
2. rxn02989
   2-Amino-3-carboxymuconate semialdehyde => H2O + Quinolinate  (cytosol)
Subsystem: Tryptophan metabolism

1. heptosyltransferase II (LPS core synthesis), EC 2.-.-.-
   ADP-L-glycero-D-manno-heptose + heptosyl-kdo2-lipidA <=> ADP + heptosyl-heptosyl-kdo2-lipidA  (cytosol)
   Genes: (bin2.fa_assembly.RAST.CDS.1781 and bin2.fa_assembly.RAST.CDS.694_mRNA and bin2.fa_assembly.RAST.CDS.330_mRNA and bin2.fa_assembly.RAST.CDS.1781_mRNA and bin2.fa_assembly.RAST.CDS.694 and bin2.fa_assembly.RAST.CDS.330) or (bin2.fa_assembly.RAST.CDS.1781 and bin2.fa_assembly.RAST.CDS.330)
Subsystem: Lipid A-core biosynthesis (E. coli K-12)

1. fatty-acid--CoA ligase (hexadecenoate), peroxisomal
   ATP + CoA + hexadecenoate => PPi + AMP + Hexadecenoyl-CoA  (cytosol)
   Genes: bin2.fa_assembly.RAST.CDS.1348_mRNA and bin2.fa_assembly.RAST.CDS.1348
2. fatty-acid--CoA ligase (octadecenoate)
   ATP + CoA + octadecenoate => PPi + AMP + Octadecenoyl-CoA  (cytosol)
   Genes: bin2.fa_assembly.RAST.CDS.1348_mRNA and bin2.fa_assembly.RAST.CDS.1348
Subsystem: Fatty acid activation

1. L-cysteinylglycine dipeptidase, EC 3.4.11.2, 3.4.11.23, 3.4.11.1, 3.4.13.18, 3.4.13.-
   H2O + Cys-Gly <=> Glycine + L-Cysteine  (cytosol)
   Genes: bin2.fa_assembly.RAST.CDS.716 and bin2.fa_assembly.RAST.CDS.716_mRNA
2. Glutathione:hydrogen-peroxide oxidoreductase, EC 1.11.1.9
   H2O2 + 2 GSH => 2 H2O + Oxidized glutathione  (cytosol)
   Genes: bin2.fa_assembly.RAST.CDS.1118
Subsystem: Glutathione metabolism

1. rxn11040, EC 1.1.1.44, 1.1.1.343
   NAD + 6-Phospho-D-gluconate => NADH + CO2 + D-Ribulose5-phosphate  (cytosol)
   Genes: bin2.fa_assembly.RAST.CDS.1300_mRNA and bin2.fa_assembly.RAST.CDS.1300
Subsystem: heterolactic fermentation

1. S-Adenosyl-L-methionine:8-amino-7-oxononanoate aminotransferase, EC 2.6.1.62
   S-Adenosyl-L-methionine + 8-Amino-7-oxononanoate <=> 7-8-Diaminononanoate + S-Adenosyl-4-methylthio-2-oxobutanoate  (cytosol)
   Genes: bin2.fa_assembly.RAST.CDS.376_mRNA and bin2.fa_assembly.RAST.CDS.376
Subsystem: Biotin metabolism

1. 4-fumarylacetoacetate fumarylhydrolase, EC 3.7.1.2
   H+ + Fumarate + Acetoacetate <=> H2O + Fumarylacetoacetate  (cytosol)
   Genes: bin2.fa_assembly.RAST.CDS.449_mRNA and bin2.fa_assembly.RAST.CDS.887 and bin2.fa_assembly.RAST.CDS.449 and bin2.fa_assembly.RAST.CDS.887_mRNA
Subsystem: Tyrosine metabolism

1. dihydronicotinamide adenine dinucleotide-coenzyme Q reductase, EC 1.6.5.3, 1.6.5.9, 1.6.5.2
   NADH + H+ + Ubiquinone-8 => NAD + Ubiquinol-8  (cytosol)
   Genes: bin2.fa_assembly.RAST.CDS.237_mRNA and bin2.fa_assembly.RAST.CDS.237
2. fumarate reductase complex (i.e. FRD, involved in anaerobic respiration, repressed in aerobic respiration), EC 1.3.99.1, 1.3.5.1
   Succinate + Ubiquinone-8 => Fumarate + Ubiquinol-8  (cytosol)
   Genes: (bin2.fa_assembly.RAST.CDS.9 and bin2.fa_assembly.RAST.CDS.11_mRNA and bin2.fa_assembly.RAST.CDS.8_mRNA and bin2.fa_assembly.RAST.CDS.757 and bin2.fa_assembly.RAST.CDS.11 and bin2.fa_assembly.RAST.CDS.757_mRNA and bin2.fa_assembly.RAST.CDS.9_mRNA and bin2.fa_assembly.RAST.CDS.8) or (bin2.fa_assembly.RAST.CDS.2385 and bin2.fa_assembly.RAST.CDS.2385_mRNA)
Subsystem: aerobic respiration I (cytochrome c)

1. L-threo-3-Methylaspartate carboxy-aminomethylmutase, EC 5.4.99.1
   L-threo-3-Methylaspartate <=> L-Glutamate  (cytosol)
   Genes: bin2.fa_assembly.RAST.CDS.1180 and bin2.fa_assembly.RAST.CDS.1180_mRNA
Subsystem: C5-Branched dibasic acid metabolism

1. succinyl-CoA:acetoacetate CoA-transferase, EC 2.8.3.5
   Succinyl-CoA + Acetoacetate <=> Succinate + Acetoacetyl-CoA  (cytosol)
   Genes: bin2.fa_assembly.RAST.CDS.711 and bin2.fa_assembly.RAST.CDS.710_mRNA and bin2.fa_assembly.RAST.CDS.710 and bin2.fa_assembly.RAST.CDS.711_mRNA
Subsystem: Synthesis and degradation of ketone bodies

1. acetyl-CoA:acetoin O-acetyltransferase, EC 2.3.1.190
   NAD + CoA + ACTN <=> NADH + Acetyl-CoA + H+ + Acetaldehyde  (cytosol)
   Genes: bin2.fa_assembly.RAST.CDS.158 and bin2.fa_assembly.RAST.CDS.159 and bin2.fa_assembly.RAST.CDS.159_mRNA and bin2.fa_assembly.RAST.CDS.1860 and bin2.fa_assembly.RAST.CDS.158_mRNA and bin2.fa_assembly.RAST.CDS.2175 and bin2.fa_assembly.RAST.CDS.2175_mRNA and bin2.fa_assembly.RAST.CDS.1860_mRNA
Subsystem: acetoin degradation

1. UDP-N-acetyl-D-glucosamine:undecaprenyl-phosphate N-acetyl-D-glucosamine phosphotransferase, EC 2.7.8.33
   UDP-N-acetylglucosamine + Undecaprenylphosphate <=> UMP + Undecaprenyl diphospho N-acetyl-glucosamine  (cytosol)
   Genes: bin2.fa_assembly.RAST.CDS.688 and bin2.fa_assembly.RAST.CDS.688_mRNA
Subsystem: enterobacterial common antigen biosynthesis

1. ATP:selenide, water phosphotransferase, EC 2.7.9.3
   H2O + ATP + Selenide => Phosphate + AMP + 2 H+ + Selenophosphate  (cytosol)
   Genes: bin2.fa_assembly.RAST.CDS.604
Subsystem: Selenocompound metabolism

1. cyclic 2,3-diphosphoglycerate synthase, EC 4.6.1.-
   ATP + DPG => ADP + Phosphate + H+ + cDPG  (cytosol)
   Genes: bin2.fa_assembly.RAST.CDS.1206 and bin2.fa_assembly.RAST.CDS.1206_mRNA
Subsystem: Central Metabolism

1. 1-Deoxy-D-xylulose-5-phosphate pyruvate-lyase (carboxylating), EC 2.2.1.7
   Pyruvate + H+ + Glyceraldehyde3-phosphate => CO2 + 1-deoxy-D-xylulose5-phosphate  (cytosol)
   Genes: bin2.fa_assembly.RAST.CDS.1850 and bin2.fa_assembly.RAST.CDS.1850_mRNA and bin2.fa_assembly.RAST.CDS.2444 and bin2.fa_assembly.RAST.CDS.2444_mRNA
2. ATP:thiamine diphosphotransferase, EC 2.7.6.2
   ATP + Thiamin => AMP + TPP + H+  (cytosol)
Subsystem: Thiamine metabolism

1. acyl-coenzyme A ligase, EC 6.2.1.3
   ATP + CoA + ocdca => PPi + AMP + H+ + strcoa  (cytosol)
   Genes: bin2.fa_assembly.RAST.CDS.1348_mRNA and bin2.fa_assembly.RAST.CDS.1348
2. acyl-coenzyme A ligase, EC 6.2.1.3
   ATP + CoA + Myristic acid => PPi + AMP + H+ + Myristoyl-CoA  (cytosol)
   Genes: bin2.fa_assembly.RAST.CDS.1348_mRNA and bin2.fa_assembly.RAST.CDS.1348
Subsystem: long-chain fatty acid activation

1. Succinate:(acceptor) oxidoreductase, EC 1.3.99.1
   FAD + Succinate + H+ => Fumarate + FADH2  (cytosol)
   Genes: (bin2.fa_assembly.RAST.CDS.9 and bin2.fa_assembly.RAST.CDS.11_mRNA and bin2.fa_assembly.RAST.CDS.8_mRNA and bin2.fa_assembly.RAST.CDS.757 and bin2.fa_assembly.RAST.CDS.11 and bin2.fa_assembly.RAST.CDS.757_mRNA and bin2.fa_assembly.RAST.CDS.9_mRNA and bin2.fa_assembly.RAST.CDS.8) or (bin2.fa_assembly.RAST.CDS.2385 and bin2.fa_assembly.RAST.CDS.2385_mRNA)
Subsystem: Carbon fixation pathways in prokaryotes

1. Glycerol:NAD+ oxidoreductase, EC 1.1.1.72, 1.1.1.21, 1.1.1.-, 1.1.1.1
   NAD + Glycerol <=> NADH + H+ + D-Glyceraldehyde  (cytosol)
   Genes: bin2.fa_assembly.RAST.CDS.2157 and bin2.fa_assembly.RAST.CDS.2348_mRNA and bin2.fa_assembly.RAST.CDS.506_mRNA and bin2.fa_assembly.RAST.CDS.506 and bin2.fa_assembly.RAST.CDS.402 and bin2.fa_assembly.RAST.CDS.2348 and bin2.fa_assembly.RAST.CDS.2157_mRNA
2. D-Glyceraldehyde:NAD+ oxidoreductase, EC 1.2.1.3
   H2O + NAD + D-Glyceraldehyde => NADH + 2 H+ + Glycerate  (cytosol)
   Genes: bin2.fa_assembly.RAST.CDS.878 and bin2.fa_assembly.RAST.CDS.878_mRNA and bin2.fa_assembly.RAST.CDS.879 and bin2.fa_assembly.RAST.CDS.1351_mRNA and bin2.fa_assembly.RAST.CDS.1351 and bin2.fa_assembly.RAST.CDS.879_mRNA
Subsystem: Glycerolipid metabolism

1. adenylate kinase (Inorganic triphosphate)
   AMP + Triphosphate <=> ADP + PPi  (cytosol)
   Genes: bin2.fa_assembly.RAST.CDS.570 and bin2.fa_assembly.RAST.CDS.971_mRNA and bin2.fa_assembly.RAST.CDS.570_mRNA and bin2.fa_assembly.RAST.CDS.971
Subsystem: Nucleotide Metabolism

1. hydrogen peroxide reductase (thioredoxin), EC 1.11.1.-
   H2O2 + trdrd => 2 H2O + trdox  (cytosol)
   Genes: bin2.fa_assembly.RAST.CDS.1594_mRNA and bin2.fa_assembly.RAST.CDS.1594
Subsystem: Cofactor and Prosthetic Group Metabolism

1. D-glucose-6-phosphate:NADP+ 1-oxidoreductase, EC 1.1.1.49, 1.1.1.363
   NADP + D-glucose-6-phosphate => NADPH + H+ + 6-phospho-D-glucono-1-5-lactone  (cytosol)
   Genes: bin2.fa_assembly.RAST.CDS.1866_mRNA and bin2.fa_assembly.RAST.CDS.1866
Subsystem: pentose phosphate pathway (oxidative branch) I

1. Nucleoside triphosphate pyrophosphorylase (dttp), EC 3.6.1.-
   H2O + TTP => PPi + 2 H+ + dTMP  (cytosol)
   Genes: bin2.fa_assembly.RAST.CDS.1789 and bin2.fa_assembly.RAST.CDS.1789_mRNA
2. ATP aminohydrolase, EC 3.5.4.18
   H2O + ATP + H+ => NH3 + ITP  (cytosol)
Subsystem: Nucleotide Salvage Pathway

1. ATP:[ThiS] adenylyltransferase, EC 2.7.7.73
   ATP + C-terminal Gly-Gly residue => PPi + Adenylated-ThiS-Proteins  (cytosol)
   Genes: bin2.fa_assembly.RAST.CDS.361_mRNA and bin2.fa_assembly.RAST.CDS.361
Subsystem: thiazole biosynthesis II (aerobic bacteria)

1. [c0], EC 1.2.7.4
   H2O + CO + 2 Oxidizedferredoxin <=> CO2 + 3 H+ + 2 Reducedferredoxin  (cytosol)
   Genes: bin2.fa_assembly.RAST.CDS.722
Subsystem: reductive acetyl coenzyme A pathway I (homoacetogenic bacteria)

1. pyruvate:NAD+ 2-oxidoreductase (CoA-acetylating), EC 2.3.1.12, 1.2.4.1, 1.8.1.4, 1.2.1.-
   NAD + CoA + Pyruvate <=> NADH + CO2 + Acetyl-CoA  (cytosol)
   Genes: bin2.fa_assembly.RAST.CDS.543_mRNA and bin2.fa_assembly.RAST.CDS.663_mRNA and bin2.fa_assembly.RAST.CDS.1560 and bin2.fa_assembly.RAST.CDS.1047 and bin2.fa_assembly.RAST.CDS.543 and bin2.fa_assembly.RAST.CDS.663 and bin2.fa_assembly.RAST.CDS.1560_mRNA and bin2.fa_assembly.RAST.CDS.1047_mRNA
Subsystem: pyruvate fermentation to acetate and lactate I

1. S-methyl-5'-thioadenosine amidohydrolase, EC 3.5.4.31
   H2O + H+ + 5-Methylthioadenosine <=> NH3 + 5'-Deoxy-5'-methylthioinosine  (cytosol)
   Genes: bin2.fa_assembly.RAST.CDS.430
Subsystem: S-methyl-5'-thioadenosine degradation III

1. (R)-2,3-Dihydroxy-3-methylbutanoate:NADP+ oxidoreductase (isomerizing), EC 1.1.1.86
   NADP + (2R)-2,3-dihydroxy-3-methylbutanoate <=> NADPH + H+ + (2S)-2-hydroxy-2-methyl-3-oxobutanoate  (cytosol)
   Genes: bin2.fa_assembly.RAST.CDS.369 and bin2.fa_assembly.RAST.CDS.369_mRNA
Subsystem: superpathway of branched chain amino acid biosynthesis

1. [c0], EC 1.8.98.4
   CoM-S-S-CoB + 2 Reduced-Factor-F420 + 2 Oxidizedferredoxin => 4 H+ + CoM + HTP + 2 Oxidized-Factor-F420 + 2 Reducedferredoxin  (cytosol)
   Genes: bin2.fa_assembly.RAST.CDS.1133 and bin2.fa_assembly.RAST.CDS.311 and bin2.fa_assembly.RAST.CDS.1133_mRNA and bin2.fa_assembly.RAST.CDS.652 and bin2.fa_assembly.RAST.CDS.1131_mRNA and bin2.fa_assembly.RAST.CDS.1132 and bin2.fa_assembly.RAST.CDS.652_mRNA and bin2.fa_assembly.RAST.CDS.1131 and bin2.fa_assembly.RAST.CDS.311_mRNA and bin2.fa_assembly.RAST.CDS.1132_mRNA
Subsystem: coenzyme B/coenzyme M regeneration III (coenzyme F420-dependent)

1. tungstate transport via ABC system (periplasm), EC 7.3.2.g
   H2O [cytosol] + ATP [cytosol] + tungstate [extracellular space] => ADP [cytosol] + Phosphate [cytosol] + H+ [cytosol] + tungstate [cytosol]
   Genes: bin2.fa_assembly.RAST.CDS.1171 and bin2.fa_assembly.RAST.CDS.1895_mRNA and bin2.fa_assembly.RAST.CDS.1895 and bin2.fa_assembly.RAST.CDS.1172 and bin2.fa_assembly.RAST.CDS.1171_mRNA
Subsystem: bis(tungstenpterin) cofactor biosynthesis

1. iron (II) transport via diffusion (extracellular to periplasm)
   Fe2+ [cytosol] <=> Fe2+ [extracellular space]
   Genes: bin2.fa_assembly.RAST.CDS.1999_mRNA and bin2.fa_assembly.RAST.CDS.1999
2. O2 transport via diffusion
   O2 [extracellular space] => O2 [cytosol]
Subsystem: Transport, Mitochondrial

1. F(1)-ATPase, EC 7.1.2.2, 3.6.3.14
   ADP [cytosol] + Phosphate [cytosol] + 4 H+ [extracellular space] <=> H2O [cytosol] + ATP [cytosol] + 3 H+ [cytosol]
   Genes: bin2.fa_assembly.RAST.CDS.2393_mRNA and bin2.fa_assembly.RAST.CDS.139_mRNA and bin2.fa_assembly.RAST.CDS.140_mRNA and bin2.fa_assembly.RAST.CDS.138 and bin2.fa_assembly.RAST.CDS.145 and bin2.fa_assembly.RAST.CDS.144 and bin2.fa_assembly.RAST.CDS.138_mRNA and bin2.fa_assembly.RAST.CDS.145_mRNA and bin2.fa_assembly.RAST.CDS.140 and bin2.fa_assembly.RAST.CDS.141 and bin2.fa_assembly.RAST.CDS.141_mRNA and bin2.fa_assembly.RAST.CDS.2393 and bin2.fa_assembly.RAST.CDS.2363 and bin2.fa_assembly.RAST.CDS.144_mRNA and bin2.fa_assembly.RAST.CDS.771 and bin2.fa_assembly.RAST.CDS.2363_mRNA and bin2.fa_assembly.RAST.CDS.139
Subsystem: ATP biosynthesis

1. L-lysine:8-amino-7-oxononanoate aminotransferase, EC 2.6.1.105
   L-Lysine + 8-Amino-7-oxononanoate <=> 7-8-Diaminononanoate + Allysine  (cytosol)
   Genes: bin2.fa_assembly.RAST.CDS.376_mRNA and bin2.fa_assembly.RAST.CDS.376
Subsystem: biotin biosynthesis II

1. [c0], EC 1.17.7.3
   H2O + 1-Hydroxy-2-methyl-2-butenyl 4-diphosphate + Oxidized-flavodoxins <=> 2 H+ + 2-C-methyl-D-erythritol2-4-cyclodiphosphate + Reduced-flavodoxins  (cytosol)
   Genes: bin2.fa_assembly.RAST.CDS.872_mRNA and bin2.fa_assembly.RAST.CDS.872
Subsystem: methylerythritol phosphate pathway I

1. RXN-10622
   1,4-Dihydroxy-6-naphthoate + UNKNOWN => Cyclic de-hypoxanthine futalosine  (cytosol)
   Genes: bin2.fa_assembly.RAST.CDS.1562 and bin2.fa_assembly.RAST.CDS.1562_mRNA
Subsystem: superpathway of menaquinol-8 biosynthesis II

1. RXN-3443, EC 1.2.1.3
   H2O + NAD + Glyceraldehyde3-phosphate => NADH + 2 H+ + 3-Phosphoglycerate  (cytosol)
   Genes: bin2.fa_assembly.RAST.CDS.878 and bin2.fa_assembly.RAST.CDS.878_mRNA and bin2.fa_assembly.RAST.CDS.879 and bin2.fa_assembly.RAST.CDS.1351_mRNA and bin2.fa_assembly.RAST.CDS.1351 and bin2.fa_assembly.RAST.CDS.879_mRNA
Subsystem: Entner-Doudoroff pathway III (semi-phosphorylative)

1. NADPH-thioredoxin reductase, EC 1.8.1.9
   NADP + Red-Thioredoxin <=> NADPH + H+ + Ox-Thioredoxin  (cytosol)
   Genes: bin2.fa_assembly.RAST.CDS.97 and bin2.fa_assembly.RAST.CDS.97_mRNA
Subsystem: thioredoxin pathway

1. maltodextrin phosphorylase, EC 2.4.1.1
   Phosphate + Maltotetraose <=> Glucose-1-phosphate + Amylotriose  (cytosol)
   Genes: bin2.fa_assembly.RAST.CDS.1755_mRNA and bin2.fa_assembly.RAST.CDS.1691 and bin2.fa_assembly.RAST.CDS.1691_mRNA and bin2.fa_assembly.RAST.CDS.1755
Subsystem: glycogen degradation I

1. cysteine:[ThiI sulfur-carrier protein]-L-cysteine sulfurtransferase desulfurase
   L-Cysteine + Sulfur-Carrier-Proteins-ThiI => L-Alanine + C15812  (cytosol)
   Genes: bin2.fa_assembly.RAST.CDS.1298 and bin2.fa_assembly.RAST.CDS.1298_mRNA and bin2.fa_assembly.RAST.CDS.526_mRNA and bin2.fa_assembly.RAST.CDS.526
Subsystem: thiazole component of thiamine diphosphate biosynthesis I

1. carbamate hydro-lyase, EC 4.2.1.104, 3.5.1.110
   2 H+ + Carbamate => CO2 + NH3  (cytosol)
2. ammonia:ferricytochrome-c oxidoreductase, EC 1.7.2.2
   8 H+ + Nitrite + 6 Cytochrome c2+ => 2 H2O + NH3 + 6 Cytochrome c3+  (cytosol)
Subsystem: Nitrogen metabolism

1. L-2-amino-3-oxobutanoate decarboxylation (spontaneous)
   H+ + L-2-Amino-acetoacetate => CO2 + Aminoacetone  (cytosol)
Subsystem: aminopropanol phosphate biosynthesis II

1. CO2 transporter via diffusion
   CO2 [extracellular space] <=> CO2 [cytosol]
Subsystem: Transport, Vacuolar

1. RXN-8243
   H2O2 + 2-Oxo-6-aminocaproate => H2O + CO2 + 5-Aminopentanoate  (cytosol)
Subsystem: L-lysine degradation VII

1. CoA transporter
   CoA [extracellular space] => CoA [cytosol]
Subsystem: Transport, Nuclear

1. D-arabinose-5-phosphate aldose-ketose-isomerase, EC 5.3.1.13
   D-Ribulose5-phosphate => D-Arabinose5-phosphate  (cytosol)
Subsystem: superpathway of (Kdo)2-lipid A biosynthesis

1. diaminopimelate dehydrogenase
   NADPH + NH3 + 2 H+ + tetrahydrodipicolinate => NADP + meso-2,6-Diaminopimelate  (cytosol)
Subsystem: Threonine and Lysine Metabolism

1. 3-isopropylmalate dehydrogenase
   NAD + 2-Isopropylmalate => NADH + CO2 + 4MOP  (cytosol)
Subsystem: Valine, leucine, and isoleucine metabolism

1. L-Aspartate-4-semialdehyde hydro-lyase (adding pyruvate and cyclizing), EC 4.2.1.52
   Pyruvate + L-Aspartate4-semialdehyde => 2 H2O + H+ + Dihydrodipicolinate  (cytosol)
Subsystem: L-lysine biosynthesis I

1. trans-hexaprenyltranstransferase, EC 2.5.1.-, 2.5.1.30
   all-trans-Hexaprenyl diphosphate + Isopentenyldiphosphate => PPi + H+ + all-trans-Heptaprenyl diphosphate  (cytosol)
Subsystem: Teichoic acid biosynthesis

1. Fatty acid biosynthesis (n-C18:0)
   16 NADPH + 15 H+ + Acetoacetyl-ACP + 7 Malonyl-acyl-carrierprotein- => 8 H2O + 16 NADP + 7 CO2 + 7 ACP + Octadecanoyl-ACP  (cytosol)
Subsystem: Fatty acid synthesis

1. Farnesyl diphosphate:Isopentenyl diphosphate farnesyl cistransferase, EC 2.5.1.-
   Farnesyldiphosphate + Isopentenyldiphosphate => trans,trans,cis-Geranylgeranyl diphosphate + PPi + H+  (cytosol)
Subsystem: rubber biosynthesis

1. Pyridoxal 5-phosphate synthase
   L-Glutamine + Glyceraldehyde3-phosphate + D-Ribulose5-phosphate => 3 H2O + Phosphate + Pyridoxal phosphate + L-Glutamate + H+  (cytosol)
Subsystem: Vitamin B6 metabolism